Glycolysis / Gluconeogenesis in Fusarium vanettenii
Subsystem of Fusarium_vanettenii_77-13-4_GCF_000151355.1-O--120.1550486941573 (zoey-rw/soil_microbe_GEMs), a genome-scale metabolic model of Fusarium vanettenii. It holds 12 reactions and 12 genes.
The model file names no subsystems; reactions are grouped by the subsystem or pathway that their identifiers have in BiGG, VMH, KEGG or MetaCyc, so a group may be only a fragment of its pathway.

- acetaldehyde + H+ + NADH(2-) <=> ethanol + NAD(1-) in the mitochondrion. ethanol:NAD+ oxidoreductase (1.1.1.1|1.1.1.71), encoded by XP_003040594.1.
- H+ + NADH(2-) + pyruvate <=> (S)-lactate + NAD(1-) in the peroxisome. (S)-Lactate:NAD+ oxidoreductase (1.1.1.27), no gene assigned.
- acetaldehyde + H2O + NADP(3-) => acetate + 2 H+ + NADPH(4-) in the mitochondrion. Acetaldehyde:NADP+ oxidoreductase(1.2.1.4|1.2.1.5|1.2.1.-), encoded by XP_003040639.1 or XP_003050789.1.
- glycerone phosphate <=> D-glyceraldehyde 3-phosphate(2-) in the cytosol. D-glyceraldehyde-3-phosphate aldose-ketose-isomerase (5.3.1.1), encoded by XP_003045828.1 or XP_003052335.1.
- D-glyceraldehyde 3-phosphate(2-) + NAD(1-) + phosphate => 3-phosphonato-D-glyceroyl phosphate(4-) + H+ + NADH(2-) in the cytosol. D-glyceraldehyde-3-phosphate:NAD+ oxidoreductase (phosphorylating) (1.2.1.12|1.2.1.59), encoded by XP_003052014.1.
- 3-phosphonato-D-glyceroyl phosphate(4-) + ADP(3-) <=> 3-phosphonato-D-glycerate(3-) + ATP(4-) in the cytosol. ATP:3-phospho-D-glycerate 1-phosphotransferase (2.7.2.3), encoded by XP_003042219.1.
- 3-phosphonato-D-glycerate(3-) <=> 2-phosphonato-D-glycerate(3-) in the cytosol. D-phosphoglycerate 2.3-phosphomutase (5.4.2.11|5.4.2.12), encoded by XP_003052073.1.
- 2-phosphonato-D-glycerate(3-) <=> H2O + phosphonatoenolpyruvate in the cytosol. 2-phospho-D-glycerate hydro-lyase (phosphoenolpyruvate-forming) (4.2.1.11), encoded by XP_003054071.1 or XP_003053983.1.
- acetaldehyde + H+ + NADH(2-) <=> ethanol + NAD(1-) in the cytosol. ethanol:NAD+ oxidoreductase (1.1.1.1|1.1.1.71), encoded by XP_003040594.1.
- (S)-lactate + NAD(1-) <=> H+ + NADH(2-) + pyruvate in the cytosol. (S)-Lactate:NAD+ oxidoreductase (1.1.1.27), no gene assigned.
- alpha-D-glucose 6-phosphate(2-) <=> beta-D-fructofuranose 6-phosphate(2-) in the cytosol. D-Glucose 6-phosphate ketol-isomerase (5.3.1.9), encoded by XP_003050252.1.
- alpha-D-glucose 6-phosphate(2-) <=> alpha-D-glucose 1-phosphate(2-) in the cytosol. D-Glucose 1-phosphate 1.6-phosphomutase (5.4.2.2|5.4.2.5), encoded by XP_003053641.1.